AGORA2 Enterococcus faecium 1230933: Starch and sucrose metabolism
Organism: Enterococcus faecium 1230933
14 reactions and 27 genes.

1. 1,4-beta-D-Glucan glucohydrolase, EC 3.2.1.21
   cellobiose + H2O => 2 D-glucose  (cytosol)
   Genes: EFPG_RS00230 or EFPG_RS13865 or EFPG_RS06525 or WP_002296776.1 or WP_002287583.1 or EFPG_RS05135 or EFPG_RS10725

2. Dextrin 6-alpha-D-glucanohydrolase
   5 H2O + starch, structure 1 (1,6-{7[1,4-Glc], 4[1,4-Glc]}) <=> 1,4-alpha-D-glucan + 5 D-glucose  (cytosol)
   Genes: E6A31_RS11965 [WP_002286026.1]

3. D Glucose 1 phosphate D glucose 1 phosphate 6 phosphotransferase
   2 D-Glucose 1-phosphate + H+ <=> Alpha-D-Glucose 1,6-bisphosphate + D-glucose  (cytosol)
   Genes: WP_002288240.1

4. beta-glucosidase (methyl-alpha-D-glucoside), EC 3.2.1.21
   H2O + alpha-Methyl-D-glucoside <=> D-glucose + methanol  (cytosol)
   Genes: WP_002296776.1 or WP_002287583.1 or EFPG_RS05135 or EFPG_RS10725 or EFPG_RS00230 or EFPG_RS06525 or EFPG_RS13865

5. beta-glucosidase, EC 3.2.1.21
   H2O + beta-Methylglucoside <=> D-glucose + methanol  (cytosol)
   Genes: EFPG_RS10725 or EFPG_RS05135 or WP_002287583.1 or WP_002296776.1 or EFPG_RS06525 or EFPG_RS13865 or EFPG_RS00230

6. Maltose phosphorylase, EC 2.4.1.8
   Maltose + phosphate <=> beta D-Glucose 1-phosphate + D-glucose  (cytosol)
   Genes: (EFPG_RS05550 or EFPG_RS12430) and (WP_002304163.1 or EFPG_RS12430 or EFPG_RS05550)

7. alpha,alpha-Trehalose:orthophosphate beta-D-glucosyltransferase, EC 2.4.1.64
   phosphate + Trehalose <=> beta D-Glucose 1-phosphate + D-glucose  (cytosol)
   Genes: (EFPG_RS12430 or EFPG_RS05550 or WP_002304163.1) and (EFPG_RS05550 or EFPG_RS12430)

8. Sucrose:sucrose 1F-beta-D-fructosyltransferase
   2 Sucrose <=> 1F-beta-D-Fructosylsucrose + D-glucose  (cytosol)
   Genes: EFPG_RS10395 or E6A31_RS10735 [WP_002287304.1]

9. beta-fructofuranosidase, EC 3.2.1.26
   H2O + Sucrose 6-phosphate => D-Fructose + D-Glucose 6-phosphate  (cytosol)
   Genes: EFPG_RS13740

10. 3 phospho D glyceroyl phosphate alpha D glucose 1 phosphate 6 phosphotransferase
   3-Phospho-D-glyceroyl phosphate + D-Glucose 1-phosphate => 3-Phospho-D-glycerate + Alpha-D-Glucose 1,6-bisphosphate  (cytosol)
   Genes: pfkA [WP_002304759.1] or EFPG_RS11680

11. Alpha-Glucosidase, EC 3.2.1.20
   H2O + Maltose => 2 D-glucose  (cytosol)
   Genes: (EFPG_RS01860 or E6A31_RS06595 [WP_002303818.1] or WP_002296775.1) or (E6A31_RS12080 [WP_002285985.1] or EFPG_RS12785)

12. maltose-6-phosphate hydrolase, EC 3.2.1.122
   H2O + Maltose 6-phosphate => D-Glucose 6-phosphate + D-glucose  (cytosol)
   Genes: EFPG_RS00090 or WP_002303716.1

13. maltose O-acetyltransferase, EC 2.3.1.79
   Acetyl-CoA + Maltose <=> Acetyl-maltose + CoA  (cytosol)
   Genes: EFPG_RS04565 or E6A31_RS00820 [WP_002294234.1]

14. trehalose-6-phosphate hydrolase, EC 3.2.1.93
   H2O + alpha,alpha-Trehalose 6-phosphate => D-Glucose 6-phosphate + D-glucose  (cytosol)
   Genes: EFPG_RS05735

Genes: EFPG_RS00230, EFPG_RS13865, EFPG_RS06525, WP_002296776.1, WP_002287583.1, EFPG_RS05135, EFPG_RS10725, E6A31_RS11965, EFPG_RS13740, pfkA, EFPG_RS11680, WP_002288240.1, EFPG_RS01860, E6A31_RS06595, WP_002296775.1, E6A31_RS12080, EFPG_RS12785, EFPG_RS00090, WP_002303716.1, EFPG_RS04565, E6A31_RS00820, EFPG_RS05550, EFPG_RS12430, WP_002304163.1, EFPG_RS10395, E6A31_RS10735, EFPG_RS05735